# Nucleotide metabolism - Pseudovibrio brasiliensis
KEGG pathway pbri01232
Organism: Pseudovibrio brasiliensis (Prokaryotes > Bacteria > Alphaproteobacteria > Pseudovibrio)
Genes are placed on KEGG's reference pathway by orthology. The organism may not use every step.
Only part of this genome's gene assignments is listed here.
Class: Pathway map

[Deoxyribonucleotide biosynthesis, ADP/GDP/CDP/UDP => dATP/dGTP/dCTP/dUTP (module M00053, partly present)]
Step 1: ADP => dADP. Reaction R02017.
Step 2: dADP <=> dATP. ATP + dADP <=> ADP + dATP (R01137, EC 2.7.4.6). Catalysed by nucleoside-diphosphate kinase: ndk (KGB56_09250).
Step 3: New starting compound: GDP => dGDP. Reaction R02019.
Step 4: dGDP <=> dGTP. ATP + dGDP <=> ADP + dGTP (R01857, EC 2.7.4.6). Catalysed by nucleoside-diphosphate kinase: ndk.
Step 5: New starting compound: CDP => dCDP. Reaction R02024.
Step 6: dCDP <=> dCTP. ATP + dCDP <=> ADP + dCTP (R02326, EC 2.7.4.6). Catalysed by nucleoside-diphosphate kinase: ndk.
Step 7: New starting compound: UDP <=> dUDP. Reaction R02018.
Step 8: dUDP <=> dUTP. ATP + dUDP <=> ADP + dUTP (R02331, EC 2.7.4.6). Catalysed by nucleoside-diphosphate kinase: ndk.

[Guanine ribonucleotide biosynthesis, IMP => GDP,GTP (module M00050, partly present)]
Step 1: IMP => Xanthosine 5'-phosphate. Reaction R01130.
Step 2: Xanthosine 5'-phosphate => GMP. ATP + Xanthosine 5'-phosphate + Ammonia <=> AMP + Diphosphate + GMP (R01230, EC 6.3.5.2). Catalysed by GMP synthase (glutamine-hydrolysing): guaA (KGB56_09040). Alternatively: ATP + Xanthosine 5'-phosphate + L-Glutamine + H2O <=> AMP + Diphosphate + GMP + L-Glutamate (R01231, EC 6.3.5.2). Catalysed by GMP synthase (glutamine-hydrolysing): guaA.
Step 3: GMP <=> GDP. Reaction R00332.
Step 4: GDP <=> GTP. ATP + GDP <=> ADP + GTP (R00330, EC 2.7.4.6). Catalysed by nucleoside-diphosphate kinase: ndk.

[Further reactions]
- dTDP <=> dTTP. ATP + dTDP <=> ADP + dTTP (R02093, EC 2.7.4.6). Catalysed by nucleoside-diphosphate kinase: ndk.
- ADP <=> ATP. ATP + NDP <=> ADP + Nucleoside triphosphate (R00331, EC 2.7.4.6). Catalysed by nucleoside-diphosphate kinase: ndk.
- UDP <=> UTP. ATP + UDP <=> ADP + UTP (R00156, EC 2.7.4.6). Catalysed by nucleoside-diphosphate kinase: ndk.
- CTP <=> CDP. ATP + CDP <=> ADP + CTP (R00570, EC 2.7.4.6). Catalysed by nucleoside-diphosphate kinase: ndk.
- Hypoxanthine => IMP. IMP + Diphosphate <=> Hypoxanthine + 5-Phospho-alpha-D-ribose 1-diphosphate (R01132, EC 2.4.2.8). Catalysed by hypoxanthine phosphoribosyltransferase: hpt (KGB56_21225).
- Guanine => GMP. GMP + Diphosphate <=> Guanine + 5-Phospho-alpha-D-ribose 1-diphosphate (R01229, EC 2.4.2.8). Catalysed by hypoxanthine phosphoribosyltransferase: hpt.
- dTTP => dTMP. dTTP + H2O <=> dTMP + Diphosphate (R11323, EC 3.6.1.9). Catalysed by nucleoside triphosphate diphosphatase: mazG (KGB56_11280).
- Xanthine => Xanthosine 5'-phosphate. Xanthosine 5'-phosphate + Diphosphate <=> Xanthine + 5-Phospho-alpha-D-ribose 1-diphosphate (R02142, EC 2.4.2.8). Catalysed by hypoxanthine phosphoribosyltransferase: hpt.
- ATP => AMP. ATP + H2O <=> AMP + Diphosphate (R00087, EC 3.6.1.9). Catalysed by nucleoside triphosphate diphosphatase: mazG.
- GTP => GMP. GTP + H2O <=> GMP + Diphosphate (R00426, EC 3.6.1.9). Catalysed by nucleoside triphosphate diphosphatase: mazG.
- UTP => UMP. UTP + H2O <=> UMP + Diphosphate (R00662, EC 3.6.1.9). Catalysed by nucleoside triphosphate diphosphatase: mazG.
- CTP => CMP. CTP + H2O <=> CMP + Diphosphate (R00515, EC 3.6.1.9). Catalysed by nucleoside triphosphate diphosphatase: mazG.
- dIDP <=> dITP. ATP + dIDP <=> ADP + dITP (R03530, EC 2.7.4.6). Catalysed by nucleoside-diphosphate kinase: ndk.
- IDP <=> ITP. ATP + IDP <=> ADP + ITP (R00722, EC 2.7.4.6). Catalysed by nucleoside-diphosphate kinase: ndk.
